Path2Models BMID000000140459: Porphyrin and chlorophyll metabolism
Organism: Bifidobacterium longum (strain NCC 2705)
7 reactions and 7 genes.
The model assigns no subsystems; reactions are grouped by the KEGG pathway of their KEGG reaction, so a group may be only a fragment of its pathway. Arrows are two-way because the pipeline did not curate directions.

- ATP + L-glutamate + tRNA(Glu) <-> diphosphate(3-) + AMP + L-glutamyl-tRNA(Glu) in the intracellular. L-glutamate:tRNA(Glu) ligase (AMP-forming) (EC 6.1.1.17, 6.1.1.24), encoded by BL0469 or MetaCyc_GI1E_1465_MONOMER or MetaCyc_GI1E_1149_MONOMER.
- 4 H(+) + uroporphyrinogen III(8-) <-> 4 CO(2) + coproporphyrinogen III(4-) in the intracellular. Uroporphyrinogen-III carboxy-lyase (EC 4.1.1.37), no gene assigned.
- 2 CO(2) + 2 5'-deoxyadenosine + protoporphyrinogen(2-) + 2 L-methionine zwitterion <-> 2 S-adenosyl-L-methionine + coproporphyrinogen III(4-) in the intracellular. coproporphyrinogen-III:S-adenosyl-L-methionine oxidoreductase(decarboxylating) (EC 1.3.99.22), encoded by BL0847 or MetaCyc_GI1E_511_MONOMER.
- 2 H(+) + dioxygen + coproporphyrinogen III(4-) <-> 2 CO(2) + 2 H2O + protoporphyrinogen(2-) in the intracellular. Coproporphyrinogen:oxygen oxidoreductase(decarboxylating) (EC 1.3.3.3), encoded by BL0847.
- 2 H(+) + heme b <-> Fe(2+) + Protoporphyrin in the intracellular. protoheme ferro-lyase (protoporphyrin-forming) (EC 4.99.1.1), no gene assigned.
- H2O + ATP + Mg(2+) + Protoporphyrin <-> 3 H(+) + ADP + phosphate + Mg-protoporphyrin in the intracellular. Magnesium-protoporphyrin IX chelatase (EC 6.6.1.1), encoded by MetaCyc_GI1E_1796_MONOMER.
- 4 H(+) + 4 ADP + adenosylcobyrate + 4 L-glutamate + 4 phosphate <-> adenosylcob(III)yrinate a,c-diamide + 4 H2O + 4 ATP + 4 L-glutamine zwitterion in the intracellular. R05225 (EC 6.3.5.10), encoded by MetaCyc_GI1E_1110_MONOMER.